S71_minglc_871_04-11-2021 (andreas-wagner-uzh/community-assembly-2022): Tryptophan metabolism
Organism: an organism or community that the file does not name
6 reactions.
The model file names no subsystems; reactions are grouped by the subsystem or pathway that their identifiers have in BiGG, VMH, KEGG or MetaCyc, so a group may be only a fragment of its pathway.

1. N-Formyl-L-kynurenine amidohydrolase (R01959)
   H2O + N-Formylkynurenine -> for + L-Kynurenine  (cytosol)

2. L-Kynurenine:2-oxoglutarate aminotransferase (R01956)
   2-Oxoglutarate + L-Kynurenine -> L-Glutamate + 4-(2-Aminophenyl)-2,4-dioxobutanoate  (cytosol)

3. L-Tryptophan,tetrahydrobiopterin:oxygen oxidoreductase (R01814)
   O2 + L-Tryptophan + Tetrahydrobiopterin -> H2O + Dihydrobiopterin + 5-Hydroxy-L-tryptophan  (cytosol)

4. Anthranilate,tetrahydrobiopterin:oxygen oxidoreductase (R01816)
   O2 + anth + Tetrahydrobiopterin -> H2O + Dihydrobiopterin + 3-Hydroxyanthranilate  (cytosol)

5. L-Tryptophan:2-oxoglutarate aminotransferase (R00684)
   2-Oxoglutarate + L-Tryptophan -> L-Glutamate + Indolepyruvate  (cytosol)

6. rxn02743 (R03887)
   H2O + o-Aminomuconate -> NH3 + 4-Oxalocrotonate  (cytosol)